blankName (saracardoso/Metabolic_Models): Fatty acid oxidation (part 1 of 3)
Organism: Homo sapiens
455 reactions and 65 genes.

- ocosatetraenoylcarnitine [cytosol] <=> ocosatetraenoylcarnitine [mitochondria]. Transport into the Mitochondria (Carnitine), encoded by SLC25A20.
- H2O + NAD+ + 2(S)-pristanal => 2 H+ + NADH + pristanic acid in the cytosol. Aldehyde Dehydrogenase (Pristanal, NAD), encoded by ALDH3A2. PMID 11591435, 8528251.
- ATP + CoA + pristanic acid => AMP + PPi + Pristanoyl Coenzyme A in the cytosol. Fatty-Acid- Coenzyme A Ligase (EC 6.2.1.3), encoded by SLC27A2. PMID 11591435. Closed in the default model.
- eicosanoylcarnitine [cytosol] <=> eicosanoylcarnitine [mitochondria]. Transport into the Mitochondria (Carnitine), encoded by SLC25A20.
- L-palmitoylcarnitine [cytosol] <=> L-palmitoylcarnitine [mitochondria]. C160 Transport into the Mitochondria, encoded by SLC25A20. PMID 14598172.
- palmitoleoyl-carnitine [cytosol] <=> palmitoleoyl-carnitine [mitochondria]. C161 Transport into the Mitochondria (EC 2.3.1.21), encoded by SLC25A20.
- stearoylcarnitine [cytosol] <=> stearoylcarnitine [mitochondria]. C180 Transport into the Mitochondria, encoded by SLC25A20. PMID 14598172.
- arachidonyl-carnitine [cytosol] <=> arachidonyl-carnitine [mitochondria]. Arachidonic Acid Transport into the Mitochondria, encoded by SLC25A20. PMID 14598172.
- docosahexaenoylcarnitine [cytosol] <=> docosahexaenoylcarnitine [mitochondria]. C226 Transport into the Mitochondria, no gene assigned. PMID 14598172.
- (7Z,10Z,13Z,16Z,19Z)-docosapentaenoylcarnitine [cytosol] <=> (7Z,10Z,13Z,16Z,19Z)-docosapentaenoylcarnitine [mitochondria]. Transport into the Mitochondria (Carnitine), encoded by SLC25A20.
- (4Z,7Z,10Z,13Z,16Z)-docosapentaenoylcarnitine [cytosol] <=> (4Z,7Z,10Z,13Z,16Z)-docosapentaenoylcarnitine [mitochondria]. Transport into the Mitochondria (Carnitine) (EC 3.5.4.12), encoded by SLC25A20.
- eicosatrienoylcarnitine [cytosol] <=> eicosatrienoylcarnitine [mitochondria]. Transport into the Mitochondria (Carnitine), encoded by SLC25A20.
- 2,6-dimethylheptanoyl-carnitine [cytosol] => 2,6-dimethylheptanoyl-carnitine [mitochondria]. Transport of 2, 6 Dimethylheptanoyl Carnitine, Mitochondrial (EC 2.5.1.1), no gene assigned. Closed in the default model.
- 4,8-dimethylnonanoylcarnitine [cytosol] => 4,8-dimethylnonanoylcarnitine [mitochondria]. 4, 8 Dimethylnonanoyl Carnitine Transport, Mitochondrial (EC 2.3.1.21), no gene assigned. PMID 9299016, 9819701. Closed in the default model.
- (8Z,11Z,14Z,17Z)-eicosatetraenoylcarnitine [cytosol] <=> (8Z,11Z,14Z,17Z)-eicosatetraenoylcarnitine [mitochondria]. Transport of 8Z,11Z,14Z,17Z-Eicosatetraenoylcarnitine, Mitochondrial, encoded by SLC25A20.
- ATP + CoA + elaidate <=> (2E)-octadecenoyl-CoA + AMP + PPi in the cytosol. Fatty-Acid- Coenzyme A Ligase (EC 6.2.1.3), encoded by ACSL1. PMID 15292367.
- (2E)-octadecenoyl-CoA + L-carnitine <=> (9E)-octadecenoylcarnitine + CoA in the cytosol. Carnitine O-Palmitoyltransferase (EC 2.3.1.21), encoded by CPT1A or CPT1C or CPT1B.
- (9E)-octadecenoylcarnitine [cytosol] <=> (9E)-octadecenoylcarnitine [mitochondria]. Transport of (9E)-Octadecenoylcarnitine, Mitochondrial (EC 2.3.1.21), encoded by SLC25A20.
- (9E)-octadecenoylcarnitine + CoA <=> (2E)-octadecenoyl-CoA + L-carnitine in the mitochondria. Carnitine Transferase (EC 2.6.1.1), encoded by CPT2.
- (2E)-octadecenoyl-CoA + 5 CoA + 4 FAD + 5 H2O + 5 NAD+ => 5 acetyl-CoA + 4 FADH2 + 5 H+ + 5 NADH + octanoyl-CoA in the mitochondria. Beta Oxidation Fatty Acid (EC 4.2.1.74), encoded by ACADM or ACADS.
- CoA + 3-Oxo-Cis-8-Tetradecenoyl Coenzyme A <=> acetyl-CoA + Cis-6-Dodecenoyl Coenzyme A in the mitochondria. Acetyl Coenzyme A C-Acyltransferase (EC 2.3.1.16), encoded by HADHA or HADHB or ACAA2. PMID 10407780, 7775433.
- O2 + Cis-6-Dodecenoyl Coenzyme A => H2O2 + trans,cis-lauro-2,6-dienoyl-CoA in the mitochondria. Acyl Coenzyme A Oxidase (EC 1.3.3.6), encoded by ACOX1. PMID 11356164, 7775433.
- 3 CoA + 3 FAD + 3 H2O + 3 NAD+ + octanoyl-CoA => 4 acetyl-CoA + 3 FADH2 + 3 H+ + 3 NADH in the mitochondria. Beta Oxidation of Med/Long Chain Fatty Acid (EC 1.3.99.3), encoded by ACADM or ACADS. PMID 2565344, 3035565.
- NADP+ + octanoyl-CoA => (2E)-octenoyl-CoA + H+ + NADPH in the mitochondria. Trans-Oct-2-Enoyl Coenzyme A Reductase (EC 1.3.1.38), encoded by PECR or MECR. PMID 12654921. Closed in the default model.
- octanoyl-CoA + ubiquinone => (2E)-octenoyl-CoA + ubiquinol in the mitochondria. Acyl-CoA Oxidase (EC 1.3.3.6), encoded by ACOX3 or ACOX1. PMID 17603022, 1774065, 3597357, 6240978, 7876265. Closed in the default model.
- CoA + FAD + H2O + NAD+ + octanoyl-CoA => acetyl-CoA + FADH2 + H+ + hexanoyl-CoA + NADH in the mitochondria. Fatty Acid Beta Oxidation (C8->C6), Mitochondrial, encoded by ACADM and ECHS1 and HADH and ACAA2. PMID 20195903, 20490924, 17143551.
- (2E)-hexenoyl-CoA + H+ + NADPH <=> hexanoyl-CoA + NADP+ in the mitochondria. Trans-Hex-2-Enoyl Coenzyme A Reductase (EC 1.3.1.38), encoded by PECR or MECR. PMID 12654921.
- hexanoyl-CoA + ubiquinone => (2E)-hexenoyl-CoA + ubiquinol in the mitochondria. Acyl-CoA Oxidase (EC 1.3.3.6), encoded by ACOX3 or ACOX1. PMID 17603022, 1774065, 3597357, 6240978, 7876265. Closed in the default model.
- (2E)-hexenoyl-CoA + CoA + H2O + NAD+ => acetyl-CoA + butyryl-CoA + H+ + NADH in the mitochondria. Fatty Acid Beta Oxidation (C6:1->C4:0), Mitochondrial, encoded by ECHS1 and HADH and ACAA2. PMID 20195903, 20490924, 17143551.
- butyryl-CoA + CoA + FAD + H2O + NAD+ => 2 acetyl-CoA + FADH2 + H+ + NADH in the mitochondria. Fatty Acid Beta Oxidation (C4->C2), Mitochondrial, encoded by ACADS and ECHS1 and HADH and ACAA2. PMID 20195903, 20490924, 17143551.
- CoA + FAD + H2O + hexanoyl-CoA + NAD+ => acetyl-CoA + butyryl-CoA + FADH2 + H+ + NADH in the mitochondria. Fatty Acid Beta Oxidation (C6->C4), Mitochondrial, encoded by ACADM and ECHS1 and HADH and ACAA2. PMID 20195903, 20490924, 17143551.
- H2O + hexanoyl-CoA => CoA + H+ + Hexanoate (N-C6:0) in the mitochondria. Acyl-Coenzyme A Hydrolase, Mitochondrial, no gene assigned. Closed in the default model.
- CoA + hexadecenoylcarnitine(9) <=> (2E)-hexadecenoyl-CoA + L-carnitine in the mitochondria. C161 Transport into the Mitochondria (EC 2.3.1.21), encoded by CPT2.
- (2E)-hexadecenoyl-CoA + 4 CoA + 3 FAD + 4 H2O + 4 NAD+ => 4 acetyl-CoA + 3 FADH2 + 4 H+ + 4 NADH + octanoyl-CoA in the mitochondria. Beta Oxidation Fatty Acid (EC 4.2.1.74), encoded by ACADM or ACADS.
- NADP+ + palmitoyl-CoA <=> (2E)-hexadecenoyl-CoA + H+ + NADPH in the mitochondria. Trans-Hexadec-2-Enoyl Coenzyme A Reductase (EC 1.3.1.38), encoded by PECR or MECR. PMID 12654921.
- CoA + octadecenoylcarnitine(5) <=> L-carnitine + oleoyl-CoA in the mitochondria. Transport of Octadecenoyl Coenzyme A into Mitochondrial Matrix (EC 2.3.1.21), encoded by CPT2. PMID 1528846, 1988962.
- CoA + Alpha-Linolenyl Carnitine <=> L-carnitine + linolenoyl-CoA in the mitochondria. Carnitine Transferase, encoded by CPT2.
- CoA + (9Z,12Z,15Z,18Z,21Z)-tetracosapentaenoylcarnitine <=> L-carnitine + (9Z,12Z,15Z,18Z,21Z)-tetracosapentaenoyl-CoA in the mitochondria. Carnitine Transferase, encoded by CPT2.
- CoA + (6Z,9Z,12Z,15Z,18Z)-tetracosapentaenoylcarnitine <=> L-carnitine + (6Z,9Z,12Z,15Z,18Z)-tetracosapentaenoyl-CoA in the mitochondria. Carnitine Transferase, encoded by CPT2.
- CoA + (9Z,12Z,15Z,18Z)-tetracosatetraenoylcarnitine <=> L-carnitine + (9Z,12Z,15Z,18Z)-tetracosatetraenoyl-CoA in the mitochondria. Carnitine Transferase (EC 3.6.1.15), encoded by CPT2.
- L-carnitine [mitochondria] + propanoyl-CoA [cytosol] <=> L-carnitine [cytosol] + propanoyl-CoA [mitochondria]. Active Transport, no gene assigned. PMID 12133002, 4475632, 5810070.
- L-carnitine + (2E)-hexadecenoyl-CoA => CoA + hexadecenoylcarnitine(9) in the cytosol. Carnitine O-Palmitoyltransferase (EC 2.3.1.21), encoded by CPT1A or CPT1C or CPT1B. Closed in the default model.
- hexadecenoylcarnitine(9) [cytosol] <=> hexadecenoylcarnitine(9) [mitochondria]. C161 Transport into the Mitochondria (EC 2.3.1.21), encoded by SLC25A20.
- L-carnitine + oleoyl-CoA => CoA + octadecenoylcarnitine(5) in the cytosol. Transport of Octadecenoyl Coenzyme A into Mitochondrial Matrix (EC 2.3.1.21), encoded by CPT1A or CPT1C or CPT1B. PMID 1988962. Closed in the default model.
- octadecenoylcarnitine(5) [cytosol] <=> octadecenoylcarnitine(5) [mitochondria]. C181 Transport into the Mitochondria (EC 2.3.1.21), encoded by SLC25A20. PMID 14598172.
- CoA + octadecenoylcarnitine(5) => L-carnitine + oleoyl-CoA in the cytosol. Carnitine Octadecenoyl Transferase, no gene assigned. PMID 21749716. Closed in the default model.
- L-carnitine + linolenoyl-CoA <=> CoA + Alpha-Linolenyl Carnitine in the cytosol. Carnitine O-Palmitoyltransferase (EC 2.3.1.21), encoded by CPT1A or CPT1C or CPT1B.
- Alpha-Linolenyl Carnitine [cytosol] <=> Alpha-Linolenyl Carnitine [mitochondria]. Transport into the Mitochondria (Carnitine), encoded by SLC25A20.
- decanoyl-CoA + L-carnitine <=> CoA + Decanoyl Carnitine in the cytosol. Production of Decanoylcarnitine, encoded by CPT1A or CPT1C or CPT1B. PMID 18767270, 18075239.
- Decanoyl Carnitine [cytosol] => Decanoyl Carnitine [extracellular]. Transport of Decanoyl Carnitine into Extra Cellular Space, no gene assigned. PMID 19720082. Closed in the default model.
- L-carnitine + Sebacoyl Coenzyme A => CoA + Sebacoyl Carnitine in the cytosol. Production of Sebacoylcarnitine, encoded by CPT1A or CPT1C or CPT1B. PMID 20173117. Closed in the default model.
- Sebacoyl Carnitine [peroxisome] <=> Sebacoyl Carnitine [cytosol]. Transport of Sebacoyl Carnitine into Cytosol, encoded by SLC25A20. PMID 18264800.
- Sebacoyl Carnitine [cytosol] => Sebacoyl Carnitine [extracellular]. Transport of Sebacoyl Carnitine into Extra Cellular Space, no gene assigned. PMID 6959231, 3119938. Closed in the default model.
- L-carnitine + (S)-hydroxydecanoyl-CoA <=> CoA + 3-Hydroxydecanoylcarnitine in the cytosol. Production of 3-Ohdecanoylcarnitinec, encoded by CPT1A or CPT1C or CPT1B. PMID 10657396, 15794660.
- 3-Hydroxydecanoylcarnitine [cytosol] => 3-Hydroxydecanoylcarnitine [extracellular]. Transport of 3-Hydroxydecanoyl Carnitine into Extra Cellular Space, no gene assigned. PMID 19720082. Closed in the default model.
- lauroyl-CoA + L-carnitine => CoA + Lauroyl Carnitine in the cytosol. Production of Dodecanoylcarnitine, encoded by CPT1A or CPT1C or CPT1B. PMID 12828998, 9498103, 3955080. Closed in the default model.
- Lauroyl Carnitine [cytosol] => Lauroyl Carnitine [extracellular]. Transport of Lauroyl Carnitine into Extra Cellular Space, no gene assigned. PMID 21463612, 12828998, 9498103, 20026021. Closed in the default model.
- L-carnitine + (S)-3-hydroxydodecanoyl-CoA <=> CoA + 3-Hydroxydodecanoylcarnitine in the cytosol. Production of 3-Ohdodecanoylcarnitinec, encoded by CPT1A or CPT1C or CPT1B. PMID 10657396, 15794660.
- 3-Hydroxydodecanoylcarnitine [cytosol] => 3-Hydroxydodecanoylcarnitine [extracellular]. Transport of 3-Hydroxydodecanoyl Carnitine into Extra Cellular Space, no gene assigned. PMID 15535801. Closed in the default model.
- L-carnitine + myristoyl-CoA <=> CoA + tetradecanoylcarnitine in the cytosol. Production of Myristoylcarnitine, encoded by CPT1A or CPT1C or CPT1B. PMID 19137688, 15653102, 12403251.
- L-carnitine + 3-Hydroxy Tetradecenoyl-7 Coenzyme A <=> CoA + 3-Hydroxy Tetradecenoyl-7-Carnitine in the cytosol. Production of 3-Hydroxytetradecenoyl Carnitine, encoded by CPT1A or CPT1C or CPT1B. PMID 21281499.
- 3-Hydroxy Tetradecenoyl-7-Carnitine [cytosol] => 3-Hydroxy Tetradecenoyl-7-Carnitine [extracellular]. Excretion of 3-Hydroxy Tetradecenoyl-7-Carnitine, no gene assigned. PMID 21281499. Closed in the default model.
- L-carnitine + Tetradecadienoyl Coenzyme A => CoA + Tetradecadienoyl Carnitine in the cytosol. Production of Tetradecadienoylcarnitine, encoded by CPT1A or CPT1C or CPT1B. PMID 11433098. Closed in the default model.
- Tetradecadienoyl Carnitine [cytosol] => Tetradecadienoyl Carnitine [extracellular]. Transport of Tetradecadienoyl Carnitine into Extra Cellular Space, no gene assigned. PMID 19720082. Closed in the default model.
- L-carnitine + 3-Hydroxy Trans5,8Tetradecadienoyl Coenzyme A <=> CoA + 3-Hydroxy Trans5,8Tetradecadienoyl Carnitine in the cytosol. Production of 3-Hydroxytetradeca Dienoyl Carnitine, encoded by CPT1A or CPT1C or CPT1B. PMID 21281499.
- 3-Hydroxy Trans5,8Tetradecadienoyl Carnitine [cytosol] => 3-Hydroxy Trans5,8Tetradecadienoyl Carnitine [extracellular]. Excretion of 3-Hydroxy Trans5,8Tetradecadienoyl Carnitine, no gene assigned. PMID 21281499. Closed in the default model.
- L-carnitine + (S)-3-hydroxytetradecanoyl-CoA <=> CoA + 3-Hydroxy-Tetradecanoyl Carnitine in the cytosol. Production of 3-Hydroxytetradecanoylcarnitine, encoded by CPT1A or CPT1C or CPT1B. PMID 15896654.
- 3-Hydroxy-Tetradecanoyl Carnitine [cytosol] => 3-Hydroxy-Tetradecanoyl Carnitine [extracellular]. Transport of 3-Hydroxy-Tetradecanoyl Carnitine into Extra Cellular Space, no gene assigned. PMID 20583174. Closed in the default model.
- L-carnitine + 3-Hydroxyhexadecenoyl Coenzyme A <=> CoA + 3-Hydroxyhexadecenoylcarnitine in the cytosol. Production of 3-Hydroxyhexadecenoylcarnitine, encoded by CPT1A or CPT1C or CPT1B. PMID 15794660.
- 3-Hydroxyhexadecenoylcarnitine [cytosol] => 3-Hydroxyhexadecenoylcarnitine [extracellular]. Transport of 3-Hydroxyhexadecenoyl Carnitine into Extra Cellular Space, no gene assigned. PMID 19720082. Closed in the default model.
- L-carnitine + 3-Hydroxy Trans7,10-Hexadecadienoyl Coenzyme A <=> CoA + 3-Hydroxy Trans7,10-Hexadecadienoyl Carnitine in the cytosol. Production of 3-Hydroxy Hexadecadienoyl Carnitine, encoded by CPT1A or CPT1C or CPT1B. PMID 21281499.
- 3-Hydroxy Trans7,10-Hexadecadienoyl Carnitine [cytosol] => 3-Hydroxy Trans7,10-Hexadecadienoyl Carnitine [extracellular]. Excretion of 3-Hydroxy Trans7,10-Hexadecadienoyl Carnitine, no gene assigned. PMID 21281499. Closed in the default model.
- L-carnitine + Hexadecanedioyl Coenzyme A <=> CoA + Hexadecanedioic Acid Mono-L-Carnitine Ester in the cytosol. Production of Hexadecanedioylcarnitine, encoded by CPT1A or CPT1C or CPT1B. PMID 20173117.
- Hexadecanedioic Acid Mono-L-Carnitine Ester [cytosol] => Hexadecanedioic Acid Mono-L-Carnitine Ester [extracellular]. Transport of Hexadecanedioic Acid Mono-L-Carnitine Ester into Extra Cellular Space, no gene assigned. PMID 2064600. Closed in the default model.
- L-carnitine + 3-Hydroxyhexadecanoyl Coenzyme A <=> CoA + 3-Hydroxyhexadecanoylcarnitine in the cytosol. Production of 3-Hydroxyhexadecanoylcarnitinec, encoded by CPT1A or CPT1C or CPT1B. PMID 15794660.
- 3-Hydroxyhexadecanoylcarnitine [cytosol] => 3-Hydroxyhexadecanoylcarnitine [extracellular]. Transport of 3-Hydroxyhexadecanoyl Carnitine into Extra Cellular Space, no gene assigned. PMID 19720082. Closed in the default model.
- L-carnitine + 3-Hydroxyoctadecadienoyl Coenzyme A <=> CoA + 3-Hydroxyoctadecadienoylcarnitine in the cytosol. Production of 3-Hydroxyoctadecadienoylcarnitine, encoded by CPT1A or CPT1C or CPT1B. PMID 15794660.
- 3-Hydroxyoctadecadienoylcarnitine [cytosol] => 3-Hydroxyoctadecadienoylcarnitine [extracellular]. Transport of 3-Hydroxyoctadecadienoyl Carnitine into Extra Cellular Space, no gene assigned. Closed in the default model.
- L-carnitine + (S)-3-Hydroxyoctadecanoyl Coenzyme A <=> CoA + 3-Hydroxyoctadecanoyl Carnitine in the cytosol. Production of 3-Hydroxyoctadecanoylcarnitine, encoded by CPT1A or CPT1C or CPT1B. PMID 7977144.
- 3-Hydroxyoctadecanoyl Carnitine [cytosol] => 3-Hydroxyoctadecanoyl Carnitine [extracellular]. Transport of 3-Hydroxyoctadecanoyl Carnitine into Extra Cellular Space, no gene assigned. PMID 19720082. Closed in the default model.
- L-carnitine + (R)-3-hydroxybutanoyl-CoA <=> CoA + 3-Hydroxy Butyryl Carnitine in the cytosol. Production of 3-Hydroxybytyryl Carnitinec, encoded by CPT1A or CPT1C or CPT1B. PMID 17442642.
- 3-Hydroxy Butyryl Carnitine [cytosol] => 3-Hydroxy Butyryl Carnitine [extracellular]. Transport of 3-Hydroxy Butyryl Carnitine into Extra Cellular Space, no gene assigned. PMID 20157782, 17347912, 11489939. Closed in the default model.
- L-carnitine + isovaleryl-CoA <=> CoA + Isovaleryl Carnitine in the cytosol. Production of Isovalerylcarnitine, encoded by CPT1A or CPT1C or CPT1B. PMID 20807522, 20591710.
- Isovaleryl Carnitine [cytosol] => Isovaleryl Carnitine [extracellular]. Transport of Isovaleryl Carnitine into the Extra Cellular Space, no gene assigned. PMID 19720082.
- L-carnitine + tiglyl-CoA <=> CoA + Tiglyl Carnitine in the cytosol. Production of Tiglylcarnitine, encoded by CPT1A or CPT1C or CPT1B. PMID 8930414, 14518824.
- Tiglyl Carnitine [cytosol] => Tiglyl Carnitine [extracellular]. Transport of Tiglyl Carnitine into the Extra Cellular Fluid, no gene assigned. PMID 20157782.
- hexanoyl-CoA + L-carnitine => CoA + Hexanoyl Carnitine in the cytosol. Production of Hexanoylcarnitine, encoded by CPT1A or CPT1C or CPT1B. PMID 8214594, 8496747, 8491807. Closed in the default model.
- Hexanoyl Carnitine [cytosol] => Hexanoyl Carnitine [extracellular]. Transport of Hexanoyl Carnitine into the Extra Cellular Fluid, no gene assigned. PMID 19720082. Closed in the default model.
- L-carnitine + Adipoyl Coenzyme A => CoA + Adipoyl Carnitine in the cytosol. Production of Adipoylcarnitine, encoded by CPT1A or CPT1C or CPT1B. Closed in the default model.
- Adipoyl Carnitine [peroxisome] <=> Adipoyl Carnitine [cytosol]. Transport of Adipoyl Carnitine into Cytosol, encoded by SLC25A20. PMID 18264800.
- Adipoyl Carnitine [cytosol] => Adipoyl Carnitine [extracellular]. Transport of Adipoyl Carnitine into the Extra Cellular Fluid, no gene assigned. PMID 19720082. Closed in the default model.
- L-carnitine + Suberyl Coenzyme A => CoA + Suberyl Carnitine in the cytosol. Production of Suberylcarnitine, encoded by CPT1A or CPT1C or CPT1B. Closed in the default model.
- Suberyl Carnitine [cytosol] => Suberyl Carnitine [extracellular]. Transport of Suberyl Carnitine into the Extra Cellular Space, no gene assigned. PMID 6959231. Closed in the default model.
- Suberyl Carnitine [peroxisome] <=> Suberyl Carnitine [cytosol]. Transport of Suberyl Carnitine into Cytosol, encoded by SLC25A20. PMID 18264800.
- L-carnitine + Dodecanedioyl Coenzyme A => CoA + Dodecanedioyl Carnitine in the cytosol. Formation of Dodecanedioyl Carnitine, encoded by CPT1A or CPT1C or CPT1B. PMID 16146704. Closed in the default model.
- Dodecanedioyl Carnitine [cytosol] => Dodecanedioyl Carnitine [extracellular]. Excretion of Dodecanedioyl Carnitine, no gene assigned. PMID 16146704. Closed in the default model.
- Dodecanedioyl Carnitine [peroxisome] <=> Dodecanedioyl Carnitine [cytosol]. Transport of Dodecanedioyl Carnitine into Cytosol, encoded by SLC25A20. PMID 18264800.
- L-carnitine + malonyl-CoA <=> CoA + Malonyl Carnitine in the cytosol. Malonylcoa->Malonylcarnitine, encoded by CPT1A or CPT1C or CPT1B. PMID 12651823, 18192268.
- Malonyl Carnitine [cytosol] => Malonyl Carnitine [extracellular]. Transport of Malonyl Carnitine into Extra Cellular Space, no gene assigned. PMID 19720082. Closed in the default model.
- L-carnitine + succinyl-CoA <=> CoA + Succinyl Carnitine in the cytosol. Succ->C4Dcc, encoded by CPT1A or CPT1C or CPT1B. PMID 15060085.
- Succinyl Carnitine [peroxisome] <=> Succinyl Carnitine [cytosol]. Transport of Succinyl Carnitine into Cytosol, encoded by SLC25A20. PMID 18264800.
- Succinyl Carnitine [cytosol] => Succinyl Carnitine [extracellular]. Transport of Succinyl Carnitine into the Extra Cellular Space, no gene assigned. PMID 9266369. Closed in the default model.
- H+ + L-carnitine + glutaryl-CoA <=> CoA + Glutaryl Carnitine in the cytosol. Production of Glutaryl Carnitine, encoded by CPT1A or CPT1C or CPT1B. PMID 16602100.
- Glutaryl Carnitine [cytosol] => Glutaryl Carnitine [extracellular]. Transport of Glutaryl Carnitine into the Extra Cellular Fluid, no gene assigned. PMID 19720082. Closed in the default model.
- L-carnitine + 3-Hydroxyisovaleryl Coenzyme A <=> CoA + 3-Hydroxy-Isovaleryl Carnitine in the cytosol. (3-Hydroxyisovalerylcoa->3-Hydroxyisovalerylcarnitine), encoded by CPT1A or CPT1C or CPT1B. PMID 8582058.
- 3-Hydroxy-Isovaleryl Carnitine [cytosol] => 3-Hydroxy-Isovaleryl Carnitine [extracellular]. Transport of 3-Hydroxy-Isovaleryl Carnitine into Extra Cellular Space, no gene assigned. PMID 19720082. Closed in the default model.
- L-carnitine + 11-Octadecenoyl Coenzyme A <=> CoA + 11-Octadecenoyl Carnitine in the cytosol. Transport of 11-Octadecenoyl Carnitine into the Mitochondrial Matrix, encoded by CPT1A or CPT1C or CPT1B.
- 11-Octadecenoyl Carnitine [cytosol] <=> 11-Octadecenoyl Carnitine [mitochondria]. Transport of 11-Octadecenoyl Carnitine into the Mitochondrial Matrix, encoded by SLC25A20.
- CoA + 11-Octadecenoyl Carnitine <=> L-carnitine + 11-Octadecenoyl Coenzyme A in the mitochondria. Transport of 11-Octadecenoyl Carnitine into the Mitochondrial Matrix, encoded by CPT2.
- 5 CoA + 4 FAD + 5 H2O + 5 NAD+ + 11-Octadecenoyl Coenzyme A => 5 acetyl-CoA + 4 FADH2 + 5 H+ + 5 NADH + octanoyl-CoA in the mitochondria. Beta Oxidation Fatty Acid (EC 4.2.1.74), encoded by ACADM or ACADS.
- CoA + FAD + H2O + NAD+ + 11-Octadecenoyl Coenzyme A => acetyl-CoA + FADH2 + H+ + NADH + palmitoleoyl-CoA in the mitochondria. Fatty Acid Beta Oxidation (C18:1->C16:1), Mitochondrial, encoded by ACADVL and HADHA and HADHB. PMID 20195903, 20490924, 17143551.
- 4 CoA + 3 FAD + 4 H2O + 4 NAD+ + palmitoleoyl-CoA => 4 acetyl-CoA + 3 FADH2 + 4 H+ + 4 NADH + octanoyl-CoA in the mitochondria. Beta Oxidation Fatty Acid (EC 4.2.1.74), encoded by ACADM or ACADS.
- CoA + FAD + H2O + NAD+ + palmitoleoyl-CoA => acetyl-CoA + FADH2 + H+ + NADH + 7-Tetradecenoyl Coenzyme A in the mitochondria. Fatty Acid Beta Oxidation (C16:1->C14:1), Mitochondrial, encoded by ACADVL and HADHA and HADHB. PMID 20195903, 20490924, 17143551.
- CoA + FAD + H2O + NAD+ + 7-Tetradecenoyl Coenzyme A => acetyl-CoA + FADH2 + H+ + NADH + 5-Dodecenoyl Coenzyme A in the mitochondria. Fatty Acid Beta Oxidation (C14:1->C12:1), Mitochondrial, encoded by ACADVL and HADHA and HADHB. PMID 20195903, 20490924, 17143551.
- CoA + FAD + H2O + NAD+ + 5-Dodecenoyl Coenzyme A => acetyl-CoA + FADH2 + H+ + NADH + trans-3-decenoyl-CoA in the mitochondria. Fatty Acid Beta Oxidation (C12:1->C10:1), Mitochondrial, encoded by ACADM and ECHS1 and HADH and ACAA2. PMID 20195903, 20490924, 17143551.
- FAD + H2O + 7-Tetradecenoyl Coenzyme A => FADH2 + 3-Hydroxy Tetradecenoyl-7 Coenzyme A in the mitochondria. Fatty Acid Beta Oxidation (C14:1->C14:1Oh), Mitochondrial, encoded by ACADVL and HADHA. PMID 21281499.
- 3-Hydroxy Tetradecenoyl-7 Coenzyme A [mitochondria] <=> 3-Hydroxy Tetradecenoyl-7 Coenzyme A [cytosol]. Transport of 3-Hydroxytetradecenoyl Coenzyme A from Mitochondria into Cytosol, encoded by DBI. PMID 20511713, 11859412, 16908521, 8001684.
- FAD + H2O + palmitoleoyl-CoA => FADH2 + 3-Hydroxyhexadecenoyl Coenzyme A in the mitochondria. Production of 3-Hydroxyhexadecenoylcoa, encoded by ACADVL and HADHA. PMID 9510849, 10657369.
- 3-Hydroxyhexadecenoyl Coenzyme A [mitochondria] <=> 3-Hydroxyhexadecenoyl Coenzyme A [cytosol]. Transport of 3-Hydroxyhexadecenoylcoa from Mitochondria into the Cytosol, encoded by DBI. PMID 20511713, 11859412, 16908521, 8001684.
- 5 CoA + 2 FAD + 5 H2O + linolenoyl-CoA + 5 NAD+ => 5 acetyl-CoA + 2 FADH2 + 5 H+ + 5 NADH + octanoyl-CoA in the mitochondria. Beta Oxidation of Fatty Acid (EC 4.2.1.74), encoded by ACADM or ACADS.
- CoA + FAD + H2O + linolenoyl-CoA + NAD+ => acetyl-CoA + FADH2 + H+ + NADH + 7,10,13-Hexadecatrienoyl Coenzyme A in the mitochondria. Fatty Acid Beta Oxidation (C18:3->C16:3), Mitochondrial, encoded by ACADVL and HADHA and HADHB. PMID 20195903, 20490924, 17143551.
- CoA + FAD + H2O + NAD+ + 7,10,13-Hexadecatrienoyl Coenzyme A => acetyl-CoA + FADH2 + H+ + NADH + 5,8,11-Tetradecatrienoyl Coenzyme A in the mitochondria. Fatty Acid Beta Oxidation (C16:3->C14:3), Mitochondrial, encoded by ACADVL and HADHA and HADHB. PMID 20195903, 20490924, 17143551.
- CoA + FAD + H2O + NAD+ + 5,8,11-Tetradecatrienoyl Coenzyme A => acetyl-CoA + FADH2 + H+ + NADH + 3,6,9-Dodecatrienoyl Coenzyme A in the mitochondria. Fatty Acid Beta Oxidation (C14:3->C12:3), Mitochondrial, encoded by ACADVL and HADHA and HADHB. PMID 20195903, 20490924, 17143551.
- 3,6,9-Dodecatrienoyl Coenzyme A => 2,6,9-Dodecatrienoyl Coenzyme A in the mitochondria. Isomerization (C12:3), Mitochondrial, encoded by ECI1. PMID 15351645.
- CoA + H2O + NAD+ + 2,6,9-Dodecatrienoyl Coenzyme A => acetyl-CoA + H+ + NADH + 4,7-Decadienoyl Coenzyme A in the mitochondria. Fatty Acid Beta Oxidation (C12:3->C10:2), Mitochondrial, encoded by ECHS1 and HADH and ACAA2. PMID 20195903, 20490924, 17143551.
- FAD + 4,7-Decadienoyl Coenzyme A => FADH2 + 2,4,7-Decatrienoyl Coenzyme A in the mitochondria. Fatty Acid Beta Oxidation (C10:2->C10:3), Mitochondrial, encoded by ACADM. PMID 15337167.
- H+ + NADPH + 2,4,7-Decatrienoyl Coenzyme A => NADP+ + 3,7-Decadienoyl Coenzyme A in the mitochondria. Fatty Acid Beta Oxidation (C10:3->C10:2), Mitochondrial, encoded by DECR1. PMID 7818482.
- 3,7-Decadienoyl Coenzyme A => 2,7-Decadienoyl Coenzyme A in the mitochondria. Isomerization (C10:2), Mitochondrial, encoded by ECI1. PMID 15351645.
- CoA + H2O + NAD+ + 2,7-Decadienoyl Coenzyme A => acetyl-CoA + H+ + NADH + 5-Octenoyl Coenzyme A in the mitochondria. Fatty Acid Beta Oxidation (C10:2->C8:1), Mitochondrial, encoded by ECHS1 and HADH and ACAA2. PMID 20195903, 20490924, 17143551.
- CoA + FAD + H2O + NAD+ + 5-Octenoyl Coenzyme A => acetyl-CoA + FADH2 + H+ + NADH + 3-Hexenoyl Coenzyme A in the mitochondria. Fatty Acid Beta Oxidation (C8:1->C6:1), Mitochondrial, encoded by ACADM and ECHS1 and HADH and ACAA2. PMID 20195903, 20490924, 17143551.
- 3-Hexenoyl Coenzyme A => (2E)-hexenoyl-CoA in the mitochondria. Isomerization (C6:1), Mitochondrial, encoded by ECI1. PMID 15351645.
- H2O + 7,10,13-Hexadecatrienoyl Coenzyme A => CoA + H+ + (Z,Z,Z)-7,10,13-Hexadecatrienoic Acid in the mitochondria. Hydrolysis of 7, 10, 13-Hexadecatrienoylcoa to 7, 10, 13-Hexadecatrienoic Acid (EC 3.1.2.2), encoded by ACOT7 or ACOT8 or ACOT13 or ACOT2. PMID 11755680. Closed in the default model.
- 5 CoA + 4 FAD + 5 H2O + 5 NAD+ + oleoyl-CoA => 5 acetyl-CoA + 4 FADH2 + 5 H+ + 5 NADH + octanoyl-CoA in the mitochondria. Beta Oxidation Fatty Acid (EC 4.2.1.74), encoded by ACADM or ACADS.
- ATP + CoA + Phytanate <=> AMP + phytanoyl-CoA + PPi in the cytosol. Fatty-Acid- Coenzyme A Ligase (EC 6.2.1.3), encoded by SLC27A2.
- ATP + CoA + butyrate => AMP + butyryl-CoA + PPi in the mitochondria. Fatty-Acid- Coenzyme A Ligase (Butanoate), Mitochondrial (EC 6.2.1.2), encoded by ACSM1. PMID 11470804, 3297476.
- 7 CoA + 7 FAD + 7 H2O + heptadecanoyl-CoA + 7 NAD+ => 7 acetyl-CoA + 7 FADH2 + 7 H+ + 7 NADH + propanoyl-CoA in the mitochondria. Beta Oxidation of Long Chain Fatty Acid (Odd Chain) (EC 1.3.99.3), encoded by ACADM. PMID 2565344.
- 5 CoA + 3 FAD + 5 H2O + linoleoyl-CoA + 5 NAD+ => 5 acetyl-CoA + 3 FADH2 + 5 H+ + 5 NADH + octanoyl-CoA in the mitochondria. Beta Oxidation of Fatty Acid (EC 4.2.1.74), encoded by ACADM or ACADS.
- (6Z,9Z)-octadecadienoyl-CoA + 5 CoA + 3 FAD + 5 H2O + 5 NAD+ => 5 acetyl-CoA + 3 FADH2 + 5 H+ + 5 NADH + octanoyl-CoA in the mitochondria. Beta Oxidation of Fatty Acid (EC 4.2.1.74), encoded by ACADM or ACADS.
- CoA + eicosanoyl-CoA + FAD + H2O + NAD+ => acetyl-CoA + FADH2 + H+ + NADH + stearoyl-CoA in the mitochondria. Beta Oxidation of Long Chain Fatty Acid (EC 4.2.1.74), encoded by ACADM or ACADS.
- CoA + FAD + H2O + NAD+ + stearoyl-CoA => acetyl-CoA + FADH2 + H+ + NADH + palmitoyl-CoA in the mitochondria. Beta Oxidation of Long Chain Fatty Acid (EC 1.3.99.3), encoded by ACADM or ACADS. PMID 2565344, 3035565.
- 7 CoA + 7 FAD + 7 H2O + 7 NAD+ + palmitoyl-CoA => 8 acetyl-CoA + 7 FADH2 + 7 H+ + 7 NADH in the mitochondria. Beta Oxidation of Long Chain Fatty Acid (EC 1.3.99.3), encoded by ACADM or ACADS. PMID 2565344, 3035565.
- 4 CoA + 4 FAD + 4 H2O + 4 NAD+ + palmitoyl-CoA => 4 acetyl-CoA + 4 FADH2 + 4 H+ + 4 NADH + octanoyl-CoA in the mitochondria. Beta Oxidation of Long Chain Fatty Acid (EC 4.2.1.74), encoded by ACADM or ACADS.
- palmitoyl-CoA + ubiquinone => (2E)-hexadecenoyl-CoA + ubiquinol in the mitochondria. Palmitoyl Coenzyme A:Oxygen 2-Oxidoreductase (EC 1.3.99.3), encoded by ACADVL or ACOX3 or ACADL or ACADM or ACOX1. PMID 17603022, 1774065, 3597357, 6240978, 7876265. Closed in the default model.
- CoA + FAD + H2O + NAD+ + palmitoyl-CoA => acetyl-CoA + FADH2 + H+ + myristoyl-CoA + NADH in the mitochondria. Fatty Acid Beta Oxidation (C16->C14), Mitochondrial, encoded by ACADVL and HADHA and HADHB. PMID 20195903, 20490924, 17143551.
- 6 CoA + 6 FAD + 6 H2O + myristoyl-CoA + 6 NAD+ => 7 acetyl-CoA + 6 FADH2 + 6 H+ + 6 NADH in the mitochondria. Beta Oxidation of Long Chain Fatty Acid (EC 1.3.99.3), encoded by ACADM or ACADS. PMID 2565344.
- myristoyl-CoA + NADP+ => (2E)-tetradecenoyl-CoA + H+ + NADPH in the mitochondria. Trans-Tetradec-2-Enoyl Coenzyme A Reductase (EC 1.3.1.38), encoded by PECR or MECR. PMID 12654921. Closed in the default model.
- myristoyl-CoA + ubiquinone => (2E)-tetradecenoyl-CoA + ubiquinol in the mitochondria. Acyl-CoA Oxidase (EC 1.3.3.6), encoded by ACOX3 or ACOX1. PMID 17603022, 1774065, 3597357, 6240978, 7876265. Closed in the default model.
- CoA + FAD + H2O + myristoyl-CoA + NAD+ => acetyl-CoA + FADH2 + H+ + lauroyl-CoA + NADH in the mitochondria. Fatty Acid Beta Oxidation (C14->C12), Mitochondrial, encoded by ACADVL and HADHA and HADHB. PMID 20195903, 20490924, 17143551.
- lauroyl-CoA + NADP+ <=> (2E)-dodecenoyl-CoA + H+ + NADPH in the mitochondria. Trans-Dodec-2-Enoyl Coenzyme A Reductase (EC 1.3.1.38), encoded by PECR or MECR. PMID 12654921.
- lauroyl-CoA + ubiquinone => (2E)-dodecenoyl-CoA + ubiquinol in the mitochondria. Acyl-CoA Oxidase (EC 1.3.3.6), encoded by ACOX3 or ACOX1. PMID 17603022, 1774065, 3597357, 6240978, 7876265. Closed in the default model.
- CoA + FAD + H2O + lauroyl-CoA + NAD+ => acetyl-CoA + decanoyl-CoA + FADH2 + H+ + NADH in the mitochondria. Fatty Acid Beta Oxidation (C12->C10), Mitochondrial, encoded by ACADM and ECHS1 and HADH and ACAA2. PMID 20195903, 20490924, 17143551.
- decanoyl-CoA + NADP+ <=> (2E)-decenoyl-CoA + H+ + NADPH in the mitochondria. Trans-Dec-2-Enoyl Coenzyme A Reductase (EC 1.3.1.38), encoded by PECR or MECR. PMID 12654921.
- (2E)-decenoyl-CoA + CoA + H2O + NAD+ => acetyl-CoA + H+ + NADH + octanoyl-CoA in the mitochondria. Fatty Acid Beta Oxidation (C10:1->C8), Mitochondrial, encoded by ECHS1 and HADH and ACAA2. PMID 20195903, 20490924, 17143551.
- decanoyl-CoA + ubiquinone => (2E)-decenoyl-CoA + ubiquinol in the mitochondria. Acyl-CoA Oxidase (EC 1.3.3.6), encoded by ACOX3 or ACOX1. PMID 17603022, 1774065, 3597357, 6240978, 7876265. Closed in the default model.
- decanoyl-CoA + FAD + H2O => (S)-hydroxydecanoyl-CoA + FADH2 in the mitochondria. Fatty Acid Beta Oxidation (C10->Ohc10), Mitochondrial, encoded by ACADM and ECHS1. PMID 1730577, 1912723, 7318031.
- (S)-hydroxydecanoyl-CoA [mitochondria] <=> (S)-hydroxydecanoyl-CoA [cytosol]. Transport of (S)-3-Hydroxydecanoyl Coenzyme A from Mitochondria into the Cytosol, encoded by DBI. PMID 20511713, 11859412, 16908521, 8001684.
- CoA + decanoyl-CoA + FAD + H2O + NAD+ => acetyl-CoA + FADH2 + H+ + NADH + octanoyl-CoA in the mitochondria. Fatty Acid Beta Oxidation (C10->C8), Mitochondrial, encoded by ACADM and ECHS1 and HADH and ACAA2. PMID 20195903, 20490924, 17143551.
- FAD + H2O + lauroyl-CoA => (S)-3-hydroxydodecanoyl-CoA + FADH2 in the mitochondria. Fatty Acid Beta Oxidation (C12->Ohc12), Mitochondrial, encoded by ACADM and ECHS1. PMID 1730577.
- (S)-3-hydroxydodecanoyl-CoA [mitochondria] <=> (S)-3-hydroxydodecanoyl-CoA [cytosol]. Transport of (S)-3-Hydroxydodecanoyl Coenzyme A from Mitochondria into the Cytosol, encoded by DBI. PMID 20511713, 11859412, 16908521, 8001684.
- FAD + H2O + myristoyl-CoA => (S)-3-hydroxytetradecanoyl-CoA + FADH2 in the mitochondria. Fatty Acid Beta Oxidation (C14->C14Oh), Mitochondrial, encoded by ACADVL and HADHA. PMID 11427448.
- (S)-3-hydroxytetradecanoyl-CoA [mitochondria] <=> (S)-3-hydroxytetradecanoyl-CoA [cytosol]. Transport of (S)-3-Hydroxytetradecanoyl Coenzyme A from Mitochondria into the Cytosol, encoded by DBI. PMID 20511713, 11859412, 16908521, 8001684.